One subsystem of Stanieria-Cyanosphaera (paromita98/RECONSTRUCTION-OF-GENOME-SCALE-METABOLIC-MODEL), a genome-scale metabolic model of Stanieria cyanosphaera: 6 reactions and 2 genes.

1. fumarate reductase, EC 1.3.5.1
   Fumarate + Menaquinol 8 -> Succinate + Menaquinone 8  (cytosol)
   Genes: NC_019748_1_1570805_1570092 and NC_019748_1_2134632_2136218

2. fumarate reductase complex (i.e. FRD, involved in anaerobic respiration, repressed in aerobic respiration), EC 1.3.5.1
   Succinate + Ubiquinone-8 -> Fumarate + Ubiquinol-8  (cytosol)
   Genes: NC_019748_1_2134632_2136218

3. fumarate reductase, EC 1.3.5.1
   Fumarate + 2-Demethylmenaquinol 8 -> Succinate + 2-Demethylmenaquinone 8  (cytosol)
   Genes: NC_019748_1_1570805_1570092 and NC_019748_1_2134632_2136218

4. Succinic dehydrogenase, EC 1.3.5.1
   Succinate + Ubiquinone-6 -> Fumarate + Ubiquinol-6  (cytosol)
   Genes: NC_019748_1_2134632_2136218

5. succinate dehydrogenase (menaquinol 7:0 proton), EC 1.3.5.1
   Fumarate [cytosol] + mql7 [extracellular space] <-> Succinate [cytosol] + Menaquinone 7 [extracellular space]
   Genes: NC_019748_1_1570805_1570092 and NC_019748_1_2134632_2136218

6. succinate dehydrogenase (methylmenaquinol 7: 0proton), EC 1.3.5.1
   Fumarate [cytosol] + methymenaquinol 7 [extracellular space] -> Succinate [cytosol] + methylmenaquinone 7 [extracellular space]
   Genes: NC_019748_1_1570805_1570092 and NC_019748_1_2134632_2136218

Genes: NC_019748_1_1570805_1570092, NC_019748_1_2134632_2136218

Subsystem: NADH to fumarate electron transfer